blankName (saracardoso/Metabolic_Models): ROS detoxification
Organism: Homo sapiens
10 reactions and 4 genes.

1. MAR03960, EC 1.15.1.1
   2 H+ + 2 O2- -> H2O2 + O2  (cytosol)
   Genes: SOD3 or SOD2 or SOD1
   Evidence: PMID 17603022, 6240978, 7876265
   KEGG R00275; MetaNetX MNXR104498 Closed in the default model.

2. MAR03980, EC 1.11.1.6
   2 H2O2 -> 2 H2O + O2  (cytosol)
   Genes: CAT
   Evidence: PMID 12054464, 1657986
   Rhea 20310, 20309; KEGG R00009; MetaNetX MNXR96455 Closed in the default model.

3. MAR03982, EC 1.11.1.6
   2 H2O2 -> 2 H2O + O2  (mitochondria)
   Genes: CAT
   Evidence: PMID 12054464, 1657986
   Rhea 20310, 20309; KEGG R00009; MetaNetX MNXR96455

4. MAR04767, EC 2.4.1.95
   bilirubin + bilirubin-bisglucuronoside -> 2 bilirubin-monoglucuronoside  (endoplasmic reticulum)
   KEGG R00062; MetaNetX MNXR106368 Closed in the default model.

5. MAR06608
   hydroxide -> hydroxyl radical  (cytosol) Closed in the default model.

6. MAR08409, EC 1.15.1.1
   2 H+ + 2 O2- -> H2O2 + O2  (extracellular)
   Genes: SOD3
   Rhea 20697, 20696; KEGG R00275; MetaNetX MNXR104498 Closed in the default model.

7. MAR08410, EC 1.15.1.1
   2 H+ + 2 O2- -> H2O2 + O2  (mitochondria)
   Genes: SOD2
   KEGG R00275; MetaNetX MNXR104498

8. MAR08413, EC 1.15.1.1
   2 H+ + 2 O2- -> H2O2 + O2  (nucleus)
   Genes: SOD1
   Rhea 20697, 20696; KEGG R00275; MetaNetX MNXR104498

9. MAR08415, EC 1.15.1.1
   2 H+ + 2 O2- -> H2O2 + O2  (peroxisome)
   Genes: SOD1
   Rhea 20697, 20696; KEGG R00275; MetaNetX MNXR104498

10. Catalase
   2 H2O2 -> 2 H2O + O2  (endoplasmic reticulum)
   Rhea 20310, 20309